One subsystem of yeast (arianccbasile/FBA_OLISSIPO_Winter_School), a genome-scale metabolic model of an organism or community that the file does not name: 13 reactions and 25 genes.
The model file names no subsystems; reactions are grouped by the subsystem or pathway that their identifiers have in BiGG, VMH, KEGG or MetaCyc, so a group may be only a fragment of its pathway.

- D-Glycerate 2-phosphate ⇌ H2O + Phosphoenolpyruvate in the cytosol. Enolase (EC 4.2.1.11), encoded by G_sp_P00924_ENO1_YEAST or sp_P00925_ENO2_YEAST or sp_P0CX11_ERR2_YEAST or sp_P42222_ERR3_YEAST.
- ADP + H+ + Phosphoenolpyruvate → ATP + Pyruvate in the cytosol. Pyruvate kinase (EC 2.7.1.40), encoded by G_sp_P00549_KPYK1_YEAST or sp_P52489_KPYK2_YEAST.
- Beta D glucose 6 phosphate ⇌ D-Fructose 6-phosphate in the cytosol. Glucose 6 phosphate isomerase (EC 5.3.1.9), encoded by sp_P12709_G6PI_YEAST.
- ATP + D-Fructose 6-phosphate → ADP + D-Fructose 1,6-bisphosphate + H+ in the cytosol. Phosphofructokinase (EC 2.7.1.11), encoded by G_sp_P16861_PFKA1_YEAST and sp_P16862_PFKA2_YEAST.
- D-Fructose 1,6-bisphosphate ⇌ Dihydroxyacetone phosphate + Glyceraldehyde 3-phosphate in the cytosol. Fructose-bisphosphate aldolase (EC 4.1.2.13), encoded by sp_P14540_ALF_YEAST.
- Dihydroxyacetone phosphate ⇌ Glyceraldehyde 3-phosphate in the cytosol. Triose-phosphate isomerase (EC 5.3.1.1), encoded by sp_P00942_TPIS_YEAST.
- Glyceraldehyde 3-phosphate + Nicotinamide adenine dinucleotide + Phosphate ⇌ 3-Phospho-D-glyceroyl phosphate + H+ + Nicotinamide adenine dinucleotide - reduced in the cytosol. Glyceraldehyde-3-phosphate dehydrogenase (EC 1.2.1.59), encoded by G_sp_P00358_G3P2_YEAST or sp_P00359_G3P3_YEAST or sp_P00360_G3P1_YEAST.
- 3-Phospho-D-glycerate + ATP ⇌ 3-Phospho-D-glyceroyl phosphate + ADP in the cytosol. Phosphoglycerate kinase (EC 2.7.2.3), encoded by sp_P00560_PGK_YEAST.
- D-Fructose 1,6-bisphosphate + H2O → D-Fructose 6-phosphate + Phosphate in the cytosol. Fructose-bisphosphatase (EC 3.1.3.11), encoded by sp_P09201_F16P_YEAST.
- D-Glucose 6-phosphate ⇌ D-Fructose 6-phosphate in the cytosol. Glucose-6-phosphate isomerase (EC 5.3.1.9), encoded by sp_P12709_G6PI_YEAST.
- Glycogen + Phosphate → D-Glucose 1-phosphate in the cytosol. Glycogen phosphorylase, encoded by sp_P06738_PHSG_YEAST.
- ATP + D-Glucose → ADP + D-Glucose 6-phosphate + H+ in the cytosol. Hexokinase (D-glucose:ATP) (EC 2.7.1.2), encoded by G_sp_P04806_HXKA_YEAST or sp_P04807_HXKB_YEAST or sp_P17709_HXKG_YEAST.
- D-Glycerate 2-phosphate ⇌ 3-Phospho-D-glycerate in the cytosol. Phosphoglycerate mutase (EC 5.4.2.12), encoded by G_sp_P00950_PMG1_YEAST or sp_P53929_YNK8_YEAST or sp_Q12008_PMG2_YEAST or sp_Q12040_YO283_YEAST or sp_Q12326_PMG3_YEAST.

Subsystem: Glycolysis / Gluconeogenesis